Escherichia_31 (cgj-tang/MAMBO_MCMC_run): Polycyclic aromatic hydrocarbon degradation
Organism: Escherichia coli 042
3 reactions and 2 genes.
The model file names no subsystems; reactions are grouped by the subsystem or pathway that their identifiers have in BiGG, VMH, KEGG or MetaCyc, so a group may be only a fragment of its pathway.

1. rxn03921 (rxn03921_c0), EC 1.2.1.-
   H2O + NAD + 1-Hydroxy-2-naphthaldehyde <=> NADH + 2 H+ + 1-Hydroxy-2-naphthoate  (cytosol_0)
   Genes: fig|216592.3.peg.3844

2. benzene 1 4 dicarboxylate NADH oxygen oxidoreductase 1 2 hydroxylating (rxn03490_c0), EC 1.14.12.15
   NADH + O2 + H+ + Terephthalate <=> NAD + Terephthalate-1,2-cis-dihydrodiol  (cytosol_0)
   Genes: fig|216592.3.peg.2885

3. 2 formylbenzoate NAD oxidoreductase (rxn03915_c0), EC 1.2.1.78
   H2O + NAD + o-Formylbenzoic acid <=> NADH + 2 H+ + Phthalate  (cytosol_0)
   Genes: fig|216592.3.peg.3844